KBase model GCF_001187845.1: Galactose metabolism
Organism: Octadecabacter temperatus
7 reactions and 7 genes.
The model file names no subsystems; reactions are grouped by the subsystem or pathway that their identifiers have in BiGG, VMH, KEGG or MetaCyc, so a group may be only a fragment of its pathway.

1. UDPglucose 4-epimerase, EC 5.1.3.2
   UDP-glucose <=> UDP-galactose  (cytosol)
   Genes: OSB_RS13280 and OSB_RS11835 and OSB_RS15150
   KEGG R00291

2. ATP:2-dehydro-3-deoxy-galactonokinase, EC 2.7.1.178, 2.7.1.58
   ATP + 2-Dehydro-3-deoxy-D-galactonate <=> ADP + H+ + 2-Dehydro-3-deoxy-D-galactonate 6-phosphate  (cytosol)
   Genes: OSB_RS13800
   KEGG R03387

3. 2-dehydro-3-deoxy-D-galactonate-6-phosphate D-glyceraldehyde-3-phosphate-lyase (pyruvate-forming), EC 4.1.2.21, 4.1.2.55
   2-Dehydro-3-deoxy-D-galactonate 6-phosphate <=> Pyruvate + Glyceraldehyde3-phosphate  (cytosol)
   Genes: OSB_RS13805
   KEGG R01064

4. a-galactosidase (stachyose), EC 3.2.1.22
   H2O + Stachyose => Galactose + Melitose  (cytosol)
   Genes: OSB_RS12560 and OSB_RS13795
   KEGG R06152

5. melibiose galactohydrolase, EC 3.2.1.22
   H2O + Melibiose <=> D-Glucose + Galactose  (cytosol)
   Genes: OSB_RS12560 and OSB_RS13795
   KEGG R06091

6. Raffinose galactohydrolase, EC 3.2.1.22
   H2O + Melitose => Sucrose + Galactose  (cytosol)
   Genes: OSB_RS12560 and OSB_RS13795
   KEGG R06070

7. rxn03838, EC 3.2.1.22
   H2O + Manninotriose => Galactose + Melibiose  (cytosol)
   Genes: OSB_RS12560 and OSB_RS13795
   KEGG R06096